Organism: Saccharomyces cerevisiae S288C
Source: YMDB

Reactions of these enzymes among the pathway's metabolites:
1. PA(10:0/10:0) + Hydrogen Ion + Cytidine triphosphate => Pyrophosphate + CDP-DG(10:0/10:0); enzyme: Phosphatidate cytidylyltransferase (CDS1), Phosphatidate cytidylyltransferase, mitochondrial (TAM41)
2. CDP-DG(10:0/10:0) + Glycerol 3-phosphate => PGP(10:0/10:0) + hydron + Cytidine monophosphate; enzyme: CDP-diacylglycerol--glycerol-3-phosphate 3-phosphatidyltransferase (PGS1)
3. PGP(10:0/10:0) + water => phosphate + PG(10:0/10:0); enzyme: Phosphatidylglycerophosphatase GEP4, mitochondrial (GEP4)
4. PG(10:0/10:0) + CDP-DG(20:1(13Z)/28:0) => Cytidine monophosphate + Hydrogen Ion + CL(10:0/10:0/20:1(13Z)/28:0); enzyme: Cardiolipin synthase (CRD1)
5. CL(10:0/10:0/20:1(13Z)/28:0) => 1-MLCL(0:0/10:0/10:0/20:1(13Z)); enzyme: Cld1p (N1P9W4)
6. 2-MLCL(16:0/16:0/16:0/0:0) => CL(10:0/10:0/20:1(13Z)/28:0); enzyme: Taz1p (N1NWI7)

Proteins:
Probable 1-acyl-sn-glycerol-3-phosphate acyltransferase (SLC1, YDL052C, P33333); Glycerol-3-phosphate O-acyltransferase 1 (GPT1, YBL011W, P32784); Glycerol-3-phosphate O-acyltransferase 2 (GPT2, YKR067W, P36148); Lysophospholipid acyltransferase (ALE1, YOR175C, Q08548); CDP-diacylglycerol--glycerol-3-phosphate 3-phosphatidyltransferase (PGS1, YCL004W, P25578); Phosphatidate cytidylyltransferase (CDS1, YBR029C, P38221); Cardiolipin synthase (CRD1, YDL142C, Q07560); Lipase 5 (TGL5, YOR081C, Q12043); Lipase 4 (TGL4, YKR089C, P36165); Phosphatidylglycerophosphatase GEP4, mitochondrial (GEP4, YHR100C, P38812); Taz1p (N1NWI7); Cld1p (N1P9W4); Mitochondrial distribution and morphology protein 35 (MDM35, YKL053C-A, O60200); Mitochondrial distribution and morphology protein 10 (MDM10, YAL010C, P18409); Maintenance of mitochondrial morphology protein 1 (MMM1, YLL006W, P41800); Mitochondrial distribution and morphology protein 34 (MDM34, YGL219C, P53083); Phosphatidate cytidylyltransferase, mitochondrial (TAM41, YGR046W, P53230); Protein UPS1, mitochondrial (UPS1, YLR193C, Q05776); Lysophosphatidic acid:oleoyl-CoA acyltransferase 1 (LOA1, YPR139C, Q06508); Mitochondrial distribution and morphology protein 12 (MDM12, YOL009C, Q92328)

Metabolites:
Coenzyme A; Glycerol 3-phosphate; Pyrophosphate; LPA(16:0/0:0); Cytidine triphosphate; Palmityl-CoA; Dihydroxyacetone phosphate; Cytidine monophosphate; NADPH; NADP; hexadec-2-enoyl-CoA; palmitoyl-CoA; hydron; water; phosphate; PA(16:0/16:1(9Z)); CL(10:0/10:0/20:1(13Z)/28:0); 1-MLCL(0:0/10:0/10:0/20:1(13Z)); 2-MLCL(16:0/16:0/16:0/0:0); CDP-DG(10:0/10:0); CDP-DG(20:1(13Z)/28:0); PA(10:0/10:0); Glycerone phosphate; PG(10:0/10:0); PGP(10:0/10:0)

Pathway: Cardiolipin Biosynthesis CL(10:0/10:0/20:1(13Z)/28:0) (PW003658)